Pathway: Porphyrin metabolism - Bacillus anthracis HYU01
KEGG pathway banh00860
Organism: Bacillus anthracis HYU01 (Prokaryotes > Bacteria > Bacilli > Bacillus)
Projected from a reference pathway through KEGG orthologs, so not all of it need apply to this organism.
Class: Metabolism > Metabolism of cofactors and vitamins

Porphyrins are a group of chemical compounds with the backbone ring structure consisting of four linked pyrrole units. Metal complexes of porphyrins, as well as those of corrinoids with the one-carbon shorter ring structure, play important biological roles. They include iron-containing heme, magnesium-containing chlorophyll, nickel-containing coenzyme F430 and cobalt-containing cobamide (such as vitamin B12 coenzyme) as shown in this map.

Heme biosynthesis, bacteria, glutamyl-tRNA => coproporphyrin III => heme (module M00926, complete in this genome)
(1) L-Glutamyl-tRNA(Glu) => (S)-4-Amino-5-oxopentanoate. L-Glutamyl-tRNA(Glu) + NADPH + H+ <=> (S)-4-Amino-5-oxopentanoate + tRNA(Glu) + NADP+ (R04109, EC 1.2.1.70). Catalysed by glutamyl-tRNA reductase: HYU01_22910.
(2) (S)-4-Amino-5-oxopentanoate => 5-Aminolevulinate. 5-Aminolevulinate <=> (S)-4-Amino-5-oxopentanoate (R02272, EC 5.4.3.8). Catalysed by glutamate-1-semialdehyde 2,1-aminomutase: HYU01_02815, HYU01_22885.
(3) 5-Aminolevulinate => Porphobilinogen. 2 5-Aminolevulinate <=> Porphobilinogen + 2 H2O (R00036, EC 4.2.1.24). Catalysed by porphobilinogen synthase: HYU01_22890.
(4) Porphobilinogen => Hydroxymethylbilane. 4 Porphobilinogen + H2O <=> Hydroxymethylbilane + 4 Ammonia (R00084, EC 2.5.1.61). Catalysed by hydroxymethylbilane synthase: HYU01_22900.
(5) Hydroxymethylbilane => Uroporphyrinogen III. Hydroxymethylbilane <=> Uroporphyrinogen III + H2O (R03165, EC 4.2.1.75). Catalysed by uroporphyrinogen-III synthase: HYU01_22895; uroporphyrinogen III methyltransferase / synthase: HYU01_10720.
(6) Uroporphyrinogen III => Coproporphyrinogen III. Uroporphyrinogen III <=> Coproporphyrinogen III + 4 CO2 (R03197, EC 4.1.1.37). Catalysed by uroporphyrinogen decarboxylase: HYU01_05625.
(7) Coproporphyrinogen III => Coproporphyrin III. Coproporphyrinogen III + 3 Oxygen <=> Coproporphyrin III + 3 Hydrogen peroxide (R04178, EC 1.3.3.15). Catalysed by protoporphyrinogen/coproporphyrinogen III oxidase: HYU01_12030, HYU01_05635.
(8) Coproporphyrin III => Fe-coproporphyrin III. Fe-coproporphyrin III + 2 H+ <=> Coproporphyrin III + Fe2+ (R11329, EC 4.99.1.9). Catalysed by protoporphyrin/coproporphyrin ferrochelatase: HYU01_05630, HYU01_06005.
(9) Fe-coproporphyrin III => Heme. Fe-coproporphyrin III + 2 Hydrogen peroxide <=> Heme + 2 CO2 + 4 H2O (R11522, EC 1.3.98.5). Catalysed by hydrogen peroxide-dependent heme synthase: HYU01_27515.

Siroheme biosynthesis, glutamyl-tRNA => siroheme (module M00846, complete in this genome)
(1) L-Glutamyl-tRNA(Glu) => (S)-4-Amino-5-oxopentanoate. Reaction R04109 (HYU01_22910), as in step 1 of module M00926.
(2) (S)-4-Amino-5-oxopentanoate => 5-Aminolevulinate. Reaction R02272 (HYU01_02815, HYU01_22885), as in step 2 of module M00926.
(3) 5-Aminolevulinate => Porphobilinogen. Reaction R00036 (HYU01_22890), as in step 3 of module M00926.
(4) Porphobilinogen => Hydroxymethylbilane. Reaction R00084 (HYU01_22900), as in step 4 of module M00926.
(5) Hydroxymethylbilane => Uroporphyrinogen III. Reaction R03165 (HYU01_22895, HYU01_10720), as in step 5 of module M00926.
(6) Uroporphyrinogen III => Precorrin 2. 2 S-Adenosyl-L-methionine + Uroporphyrinogen III <=> 2 S-Adenosyl-L-homocysteine + Precorrin 2 (R03194, EC 2.1.1.107). Catalysed by uroporphyrin-III C-methyltransferase: HYU01_07330; uroporphyrinogen III methyltransferase / synthase: HYU01_10720.
(7) Precorrin 2 => Sirohydrochlorin. Precorrin 2 + NAD+ <=> Sirohydrochlorin + NADH + H+ (R03947, EC 1.3.1.76). Catalysed by precorrin-2 dehydrogenase: HYU01_07340, HYU01_10710.
(8) Sirohydrochlorin => Siroheme. Siroheme + 2 H+ <=> Fe2+ + Sirohydrochlorin (R02864, EC 4.99.1.4). Catalysed by sirohydrochlorin ferrochelatase: HYU01_07335.

Heme biosynthesis, plants and bacteria, glutamate => heme (module M00121, partly present)
(1) L-Glutamate => L-Glutamyl-tRNA(Glu). Reaction R05578. No gene is listed for this step.
(2) L-Glutamyl-tRNA(Glu) => (S)-4-Amino-5-oxopentanoate. Reaction R04109 (HYU01_22910), as in step 1 of module M00926.
(3) (S)-4-Amino-5-oxopentanoate => 5-Aminolevulinate. Reaction R02272 (HYU01_02815, HYU01_22885), as in step 2 of module M00926.
(4) 5-Aminolevulinate => Porphobilinogen. Reaction R00036 (HYU01_22890), as in step 3 of module M00926.
(5) Porphobilinogen => Hydroxymethylbilane. Reaction R00084 (HYU01_22900), as in step 4 of module M00926.
(6) Hydroxymethylbilane => Uroporphyrinogen III. Reaction R03165 (HYU01_22895, HYU01_10720), as in step 5 of module M00926.
(7) Uroporphyrinogen III => Coproporphyrinogen III. Reaction R03197 (HYU01_05625), as in step 6 of module M00926.
(8) Coproporphyrinogen III => Protoporphyrinogen IX. Coproporphyrinogen III + 2 S-Adenosyl-L-methionine <=> Protoporphyrinogen IX + 2 CO2 + 2 L-Methionine + 2 5'-Deoxyadenosine (R06895, EC 1.3.98.3). Catalysed by oxygen-independent coproporphyrinogen III oxidase: HYU01_04710, HYU01_22160.
(9) Protoporphyrinogen IX => Protoporphyrin. Protoporphyrinogen IX + 3 Oxygen <=> Protoporphyrin + 3 Hydrogen peroxide (R03222, EC 1.3.3.4). Catalysed by protoporphyrinogen/coproporphyrinogen III oxidase: HYU01_12030, HYU01_05635.
(10) Protoporphyrin => Heme. Protoporphyrin + Fe2+ <=> Heme + 2 H+ (R00310, EC 4.98.1.1). Catalysed by protoporphyrin/coproporphyrin ferrochelatase: HYU01_05630, HYU01_06005.

Further reactions
  Cob(II)yrinate a,c diamide => Adenosyl cobyrinate a,c diamide. 2 ATP + 2 Cob(II)yrinate a,c diamide + [Reduced NADPH---hemoprotein reductase] <=> 2 Triphosphate + 2 Adenosyl cobyrinate a,c diamide + [Oxidized NADPH---hemoprotein reductase] (R12184, EC 2.5.1.17). Catalysed by cob(I)alamin adenosyltransferase: HYU01_07600.
  Fe-coproporphyrin III => Heme. Fe-coproporphyrin III + 2 S-Adenosyl-L-methionine <=> Heme + 2 CO2 + 2 5'-Deoxyadenosine + 2 L-Methionine (R12002, EC 1.3.98.6). Catalysed by AdoMet-dependent heme synthase: HYU01_09420.
  Cob(I)yrinate a,c diamide => Adenosyl cobyrinate a,c diamide. Cob(I)yrinate a,c diamide + ATP <=> Adenosyl cobyrinate a,c diamide + Triphosphate (R05220, EC 2.5.1.17). Catalysed by cob(I)alamin adenosyltransferase: HYU01_07600.
  Uroporphyrinogen I => Coproporphyrinogen I. Uroporphyrinogen I <=> Coproporphyrinogen I + 4 CO2 (R04972, EC 4.1.1.37). Catalysed by uroporphyrinogen decarboxylase: HYU01_05625.
  Fe2+ => Fe3+. Oxygen + 4 Fe2+ + 4 H+ <=> 4 Fe3+ + 2 H2O (R00078, EC 1.16.3.1). Catalysed by bacterioferritin: HYU01_05255.
  Heme => Heme O. Heme + H2O + trans,trans-Farnesyl diphosphate <=> Heme O + Diphosphate (R07411, EC 2.5.1.141). Catalysed by heme o synthase: HYU01_20325.
  Heme O => Heme A. Heme O + H2O + 2 Acceptor <=> Heme A + 2 Reduced acceptor (R07412, EC 1.17.99.9). Catalysed by heme a synthase: HYU01_20330.
  Heme => 5-Oxo-delta-bilirubin + Fe2+. Heme + 5 Reduced acceptor + 4 Oxygen <=> 5-Oxo-delta-bilirubin + Fe2+ + Formaldehyde + 5 Acceptor + 4 H2O (R10468, EC 1.14.99.48). Catalysed by heme oxygenase (staphylobilin-producing): HYU01_23305, HYU01_14770.
  Cob(I)alamin => Cobamide coenzyme. ATP + Cob(I)alamin <=> Triphosphate + Cobamide coenzyme (R01492, EC 2.5.1.17). Catalysed by cob(I)alamin adenosyltransferase: HYU01_07600.
  Cobinamide => Adenosyl cobinamide. ATP + Cobinamide <=> Triphosphate + Adenosyl cobinamide (R07268, EC 2.5.1.17). Catalysed by cob(I)alamin adenosyltransferase: HYU01_07600.

Modules complete in this genome
  Siroheme biosynthesis, glutamyl-tRNA => siroheme (M00846)
  Heme biosynthesis, bacteria, glutamyl-tRNA => coproporphyrin III => heme (M00926)
